OptFlux repository model iCG230: Glycolysis/Gluconeogenesis
Organism: an organism that the file does not name
9 reactions and 11 genes.

1. enolase, EC 4.2.1.11
   D-Glycerate 2-phosphate_C3H4O7P ⇌ H2O_H2O + Phosphoenolpyruvate_C3H2O6P  (cytosol)
   Genes: BPLAN_372
   Evidence: PMID 19880743

2. fructose-bisphosphatase, EC 3.1.3.11
   D-Fructose 1,6-bisphosphate_C6H10O12P2 + H2O_H2O → D-Fructose 6-phosphate_C6H11O9P + Phosphate_HO4P  (cytosol)
   Genes: BPLAN_130
   Evidence: PMID 19880743

3. glyceraldehyde-3-phosphate dehydrogenase, EC 1.2.1.12
   Glyceraldehyde 3-phosphate_C3H5O6P + Nicotinamide adenine dinucleotide_C21H26N7O14P2 + Phosphate_HO4P ⇌ 3-Phospho-D-glyceroyl phosphate_C3H4O10P2 + H+_H + Nicotinamide adenine dinucleotide - reduced_C21H27N7O14P2  (cytosol)
   Genes: BPLAN_590
   Evidence: PMID 19880743

4. phosphoglycerate kinase, EC 2.7.2.3
   3-Phospho-D-glycerate + ATP_C10H12N5O13P3 ⇌ 3-Phospho-D-glyceroyl phosphate_C3H4O10P2 + ADP_C10H12N5O10P2  (cytosol)
   Genes: BPLAN_346
   Evidence: PMID 19880743

5. fructose-bisphosphate aldolaseA, EC 4.1.2.13
   D-Fructose 1,6-bisphosphate_C6H10O12P2 ⇌ Dihydroxyacetone phosphate_C3H5O6P + Glyceraldehyde 3-phosphate_C3H5O6P  (cytosol)
   Genes: BPLAN_163
   Evidence: PMID 19880743

6. fructose-bisphosphate aldolaseB, EC 4.1.2.13
   D-Fructose 1-phosphate_C6H11O9P ⇌ Dihydroxyacetone phosphate_C3H5O6P + D-Glyceraldehyde_C3H6O3  (cytosol)
   Genes: BPLAN_163
   Evidence: PMID 19880743

7. triose-phosphate isomerase, EC 5.3.1.1
   Dihydroxyacetone phosphate_C3H5O6P ⇌ Glyceraldehyde 3-phosphate_C3H5O6P  (cytosol)
   Genes: BPLAN_531
   Evidence: PMID 19880743

8. pyruvate dehydrogenase, EC 1.2.1, 1.2.1.51, 1.2.4.1
   Coenzyme A_C21H32N7O16P3S + Nicotinamide adenine dinucleotide_C21H26N7O14P2 + Pyruvate_C3H3O3 → Acetyl-CoA_C23H34N7O17P3S + CO2_CO2 + Nicotinamide adenine dinucleotide - reduced_C21H27N7O14P2  (cytosol)
   Genes: (BPLAN_536) and (BPLAN_537) and (BPLAN_486) and (BPLAN_194)
   Evidence: PMID 19880743

9. phosphoglycerate mutase, EC 5.4.2.1
   D-Glycerate 2-phosphate_C3H4O7P ⇌ 3-Phospho-D-glycerate  (cytosol)
   Genes: BPLAN_405
   Evidence: PMID 19880743